Carbohydrates and related molecules in an organism or community that the file does not name
Subsystem of SRR9222438.asm1 (Gibbons-Lab/2021_microbiome_course_data), a genome-scale metabolic model of an organism or community that the file does not name. It holds 9 reactions and 5 genes.
The model file names no subsystems; reactions are grouped by the subsystem or pathway that their identifiers have in BiGG, VMH, KEGG or MetaCyc, so a group may be only a fragment of its pathway.

- H2O + Nicotinamide adenine dinucleotide + Propanal → 2 H+ + Nicotinamide adenine dinucleotide - reduced + Propionate (n-C3:0) in the cytosol. Aldehyde dehydrogenase  propanal  NAD, encoded by k141_18_30. MetaNetX MNXR95751.
- Aminoacetaldehyde C2H5NO + H2O + Nicotinamide adenine dinucleotide → Glycine + 2 H+ + Nicotinamide adenine dinucleotide - reduced in the cytosol. Aldehyde dehydrogenase  aminoacetaldehyde  NAD, encoded by k141_18_30. MetaNetX MNXR95752.
- H2O + S Methylmalonate semialdehyde + Nicotinamide adenine dinucleotide → 2 H+ + Methylmalonate + Nicotinamide adenine dinucleotide - reduced in the cytosol. Aldehyde dehydrogenase  methylmalonate semialdehyde  NAD, encoded by k141_18_30. MetaNetX MNXR95756.
- H2O + Nicotinamide adenine dinucleotide + Pentanal → 2 H+ + Nicotinamide adenine dinucleotide - reduced + Pentanoate in the cytosol. Aldehyde dehydrogenase  pentanal  NAD (EC 1.2.1.19, 1.2.1.24, 1.2.1.3), encoded by k141_18_30. MetaNetX MNXR95757.
- H2O + Hexanal + Nicotinamide adenine dinucleotide → 2 H+ + Hexanoate (n-C6:0) + Nicotinamide adenine dinucleotide - reduced in the cytosol. Aldehyde dehydrogenase  hexanal  NAD (EC 1.2.1.3, 1.2.1.36, 1.2.1.48, 1.2.1.5), encoded by k141_18_30. MetaNetX MNXR95758.
- Formamide + H2O → Formate + Ammonium in the cytosol. FORAMD (EC 3.5.1.49), encoded by k141_37_150. Rhea 21948, 21949; KEGG R00524; MetaNetX MNXR99615.
- 2-Inosose + ATP → ADP + Dihydroxyacetone phosphate + 2 H+ + Malonate semialdehyde in the cytosol. Inositol catabolic reactions  lumped, encoded by k141_45_8. MetaNetX MNXR100843.
- Beta D glucose 6 phosphate ⇌ Beta D Glucose 1 phosphate in the cytosol. B phosphoglucomutase (EC 5.4.2.6), encoded by k141_37_129. Rhea 20113, 20114; KEGG R02728; MetaNetX MNXR102549.
- H+ + L-tartrate → CO2 + (R)-Glycerate in the cytosol. Tartrate decarboxylase (EC 4.1.1.73), encoded by k141_27_90. Rhea 13317, 13318; KEGG R01751; MetaNetX MNXR104719.

Genes: k141_18_30, k141_37_150, k141_45_8, k141_37_129, k141_27_90